# Metabolic pathways - Electrophorus electricus (electric eel) (part 11 of 14)
KEGG pathway eee01100
Organism: Electrophorus electricus (electric eel) (Eukaryotes > Animals > Fishes > Gymnotiformes)
Derived from the reference map by orthology, which does not show that the pathway is active here.

Further reactions:
* Sphingosine <=> Sphingosine 1-phosphate. Sphingosine 1-phosphate + H2O <=> Sphingosine + Orthophosphate (R06521, EC 3.1.3.4). Catalysed by phospholipid phosphatase: plpp1b, plpp2a, plpp2b, ppap2d, plpp3, plpp1a; sphingosine-1-phosphate phosphatase 1: sgpp1a, sgpp1; sphingosine-1-phosphate phosphotase 2: sgpp2.
* Sphingosine <=> Psychosine. Psychosine + H2O <=> D-Galactose + Sphingosine (R13179, EC 3.2.1.46). Catalysed by galactosylceramidase: galca (113570357), galcb (113579786).
* N-Acylsphingosine <=> Glucosylceramide. Glucosylceramide + H2O <=> D-Glucose + N-Acylsphingosine (R01498, EC 3.2.1.45). Catalysed by glucosylceramidase: gba1 (113570698); non-lysosomal glucosylceramidase: gba2 (113578308).
* N-Acylsphingosine <=> Sphingomyelin. Sphingomyelin + H2O <=> N-Acylsphingosine + Choline phosphate (R02541, EC 3.1.4.12). Catalysed by sphingomyelin phosphodiesterase: smpd1 (113581190); sphingomyelin phosphodiesterase 2: smpd2b (113571573), smpd2a (113572314); sphingomyelin phosphodiesterase 3: smpd5 (113574447), 113589530; sphingomyelin phosphodiesterase 4: smpd4 (113570744); ectonucleotide pyrophosphatase/phosphodiesterase family member 7: 113568409, zgc:153896 (113570893), 113579409.
* N-Acylsphingosine <=> Galactosylceramide. Galactosylceramide + H2O <=> D-Galactose + N-Acylsphingosine (R03617, EC 3.2.1.46). Catalysed by galactosylceramidase: galca, galcb.
* Galactosylceramide <=> GM4. Galactosylceramide + N-Acetylneuraminate <=> GM4 + H2O (R04018, EC 3.2.1.18). Catalysed by sialidase-1: neu1 (113583409), 113583410; sialidase-2/3/4: neu3.1 (113574682), neu4 (113583017).
* Galactosylceramide <=> Sulfatide. Sulfatide + H2O <=> Galactosylceramide + Sulfate (R04856, EC 3.1.6.8). Catalysed by arylsulfatase A: arsa (113580520).
* N-Acylsphingosine <=> Ceramide 1-phosphate. Ceramide 1-phosphate + H2O <=> N-Acylsphingosine + Orthophosphate (R06522, EC 3.1.3.4). Catalysed by phospholipid phosphatase: plpp1b, plpp2a, plpp2b, ppap2d, plpp3, plpp1a; sphingosine-1-phosphate phosphatase 1: sgpp1a, sgpp1; sphingosine-1-phosphate phosphotase 2: sgpp2.
* N-Acylsphingosine <=> Sphingomyelin. N-Acylsphingosine + Phosphatidylcholine <=> Sphingomyelin + 1,2-Diacyl-sn-glycerol (R08969, EC 2.7.8.27). Catalysed by sphingomyelin synthase / ceramide phosphoethanolamine synthase / phosphatidylethanolamine phospholipase C: sgms2b (113568304), sgms1b (113577008), sgms2a (113591284), sgms1a (113591889).
* S-(Hydroxymethyl)glutathione <=> S-Formylglutathione. S-(Hydroxymethyl)glutathione + NAD+ <=> S-Formylglutathione + NADH + H+ (R06983, EC 1.1.1.284). Catalysed by S-(hydroxymethyl)glutathione dehydrogenase / alcohol dehydrogenase: adh5, 113582446, 113589673, 113589678, 113589686.
* S-Formylglutathione <=> Formate. S-Formylglutathione + H2O <=> Formate + Glutathione (R00527, EC 3.1.2.12). Catalysed by S-formylglutathione hydrolase: esd (113585656).
* (GlcNAc)2 (Man)5 (Asn)1 <=> (GlcNAc)3 (Man)5 (Asn)1. UDP-N-acetyl-D-glucosamine + G00012 <=> UDP + G00013 (R05983, EC 2.4.1.101). Catalysed by alpha-1,3-mannosyl-glycoprotein beta-1,2-N-acetylglucosaminyltransferase: mgat1a (113586397), mgat1b (113590323).
* (GalNAc)2 (GlcA)1 (S)2 <=> DWA-2. G12336 + H2O <=> DWA-2 + N-Acetylgalactosamine 4-sulfate (R07825, EC 3.2.1.35). Catalysed by hyaluronoglucosaminidase: 113568061, 113571567, 113571631, hyal3, si:dkey-72l14.3, 113582166, 113582602, 113583177, hyal2b.
* Molybdoenzyme molybdenum cofactor <=> Thio-molybdenum cofactor. Molybdoenzyme molybdenum cofactor + L-Cysteine + Reduced acceptor + H+ <=> Thio-molybdenum cofactor + L-Alanine + H2O + Acceptor (R11583, EC 2.8.1.9). Catalysed by molybdenum cofactor sulfurtransferase: mocos (113587070).
* Dopamine <=> 3,4-Dihydroxyphenylacetaldehyde. Dopamine + H2O + Oxygen <=> 3,4-Dihydroxyphenylacetaldehyde + Ammonia + Hydrogen peroxide (R04300, EC 1.4.3.21, 1.4.3.4). Catalysed by monoamine oxidase: maoa, si:ch211-127i16.2; primary-amine oxidase: 113580892.
* Dopamine <=> 3-Methoxytyramine. S-Adenosyl-L-methionine + Dopamine <=> S-Adenosyl-L-homocysteine + 3-Methoxytyramine (R04301, EC 2.1.1.6). Catalysed by catechol O-methyltransferase: comtb (113573090), tomt (113581576).
* 3-Methoxytyramine <=> 3-Methoxy-4-hydroxyphenylacetaldehyde. 3-Methoxytyramine + H2O + Oxygen <=> 3-Methoxy-4-hydroxyphenylacetaldehyde + Hydrogen peroxide + Ammonia (R04890, EC 1.4.3.4). Catalysed by monoamine oxidase: maoa, si:ch211-127i16.2.
* 3-Methoxy-4-hydroxyphenylacetaldehyde <=> Homovanillate. 3-Methoxy-4-hydroxyphenylacetaldehyde + NAD+ + H2O <=> Homovanillate + NADH + H+ (R04888, EC 1.2.1.5). Catalysed by aldehyde dehydrogenase (NAD(P)+): aldh3b1.
* Homovanillate <=> 3,4-Dihydroxyphenylacetate. S-Adenosyl-L-methionine + 3,4-Dihydroxyphenylacetate <=> S-Adenosyl-L-homocysteine + Homovanillate (R03304, EC 2.1.1.6). Catalysed by catechol O-methyltransferase: comtb, tomt.
* 3-Methoxy-4-hydroxyphenylacetaldehyde <=> Homovanillate. 3-Methoxy-4-hydroxyphenylacetaldehyde + NADP+ + H2O <=> Homovanillate + NADPH + H+ (R04889, EC 1.2.1.5). Catalysed by aldehyde dehydrogenase (NAD(P)+): aldh3b1.
* gamma-L-Glutamyl-L-cysteine <=> 5-Oxoproline + L-Cysteine (R02743, EC 4.3.2.9). Catalysed by gamma-glutamylcyclotransferase: ggctb (113571945), ggcta (113590649).
* 5-Oxoproline <=> L-Glutamate. ATP + 5-Oxoproline + 2 H2O <=> ADP + Orthophosphate + L-Glutamate (R00251, EC 3.5.2.9). Catalysed by 5-oxoprolinase (ATP-hydrolysing): oplah (113581957).
* Propanoate <=> Propanoyl-CoA. ATP + Propanoate + CoA <=> AMP + Diphosphate + Propanoyl-CoA (R00925, EC 6.2.1.1, 6.2.1.17). Catalysed by acetyl-CoA synthetase: acss1, acss2, acss2l; propionyl-CoA synthetase: acss3 (113569659).
* D-Tagatose 6-phosphate <=> D-Tagatose 1,6-bisphosphate. D-Tagatose 6-phosphate + ATP <=> D-Tagatose 1,6-bisphosphate + ADP (R03236, EC 2.7.1.11). Catalysed by 6-phosphofructokinase 1: pfkmb, pfkla, pfkpa, pfkma, pfklb, pfkpb.
* D-Tagatose 6-phosphate <=> D-Tagatose 1,6-bisphosphate. CTP + D-Tagatose 6-phosphate <=> CDP + D-Tagatose 1,6-bisphosphate (R03237, EC 2.7.1.11). Catalysed by 6-phosphofructokinase 1: pfkmb, pfkla, pfkpa, pfkma, pfklb, pfkpb.
* D-Tagatose 6-phosphate <=> D-Tagatose 1,6-bisphosphate. UTP + D-Tagatose 6-phosphate <=> UDP + D-Tagatose 1,6-bisphosphate (R03238, EC 2.7.1.11). Catalysed by 6-phosphofructokinase 1: pfkmb, pfkla, pfkpa, pfkma, pfklb, pfkpb.
* D-Tagatose 6-phosphate <=> D-Tagatose 1,6-bisphosphate. ITP + D-Tagatose 6-phosphate <=> IDP + D-Tagatose 1,6-bisphosphate (R03239, EC 2.7.1.11). Catalysed by 6-phosphofructokinase 1: pfkmb, pfkla, pfkpa, pfkma, pfklb, pfkpb.
* D-myo-Inositol 1,4,5-trisphosphate <=> 1D-myo-Inositol 1,4-bisphosphate. D-myo-Inositol 1,4,5-trisphosphate + H2O <=> 1D-myo-Inositol 1,4-bisphosphate + Orthophosphate (R03394, EC 3.1.3.56). Catalysed by inositol polyphosphate 5-phosphatase INPP5A: inpp5a, inpp5l; inositol polyphosphate 5-phosphatase INPP5J/K: inpp5jb, inpp5ja, inpp5ka.
* 1D-myo-Inositol 1,4-bisphosphate <=> myo-Inositol 4-phosphate. 1D-myo-Inositol 1,4-bisphosphate + H2O <=> myo-Inositol 4-phosphate + Orthophosphate (R03393, EC 3.1.3.57). Catalysed by inositol polyphosphate 1-phosphatase: inpp1.
* myo-Inositol 4-phosphate <=> myo-Inositol. myo-Inositol 4-phosphate + H2O <=> myo-Inositol + Orthophosphate (R01186, EC 3.1.3.25). Catalysed by myo-inositol-1(or 4)-monophosphatase: impa1, impa2, 113582411.
* D-myo-Inositol 1,4,5-trisphosphate <=> 1D-myo-Inositol 1,3,4,5-tetrakisphosphate. 1D-myo-Inositol 1,3,4,5-tetrakisphosphate + H2O <=> D-myo-Inositol 1,4,5-trisphosphate + Orthophosphate (R03434, EC 3.1.3.62). Catalysed by multiple inositol-polyphosphate phosphatase / 2,3-bisphosphoglycerate 3-phosphatase: minpp1b, minpp1a.
* 1D-myo-Inositol 1,3,4,5-tetrakisphosphate <=> 1D-myo-Inositol 1,3,4-trisphosphate. ATP + 1D-myo-Inositol 1,3,4-trisphosphate <=> ADP + 1D-myo-Inositol 1,3,4,5-tetrakisphosphate (R03428, EC 2.7.1.159). Catalysed by inositol-1,3,4-trisphosphate 5/6-kinase / inositol-tetrakisphosphate 1-kinase: itpk1a, itpk1b.
* D-myo-Inositol 1,4,5-trisphosphate <=> 1D-myo-Inositol 1,4,5,6-tetrakisphosphate. ATP + D-myo-Inositol 1,4,5-trisphosphate <=> ADP + 1D-myo-Inositol 1,4,5,6-tetrakisphosphate (R05800, EC 2.7.1.151). Catalysed by inositol-polyphosphate multikinase: ipmka, ipmkb.
* 1D-myo-Inositol 1,4,5,6-tetrakisphosphate <=> 1D-myo-Inositol 1,3,4,5,6-pentakisphosphate. ATP + 1D-myo-Inositol 1,4,5,6-tetrakisphosphate <=> ADP + 1D-myo-Inositol 1,3,4,5,6-pentakisphosphate (R05801, EC 2.7.1.151). Catalysed by inositol-polyphosphate multikinase: ipmka, ipmkb.
* Putrescine <=> 4-Aminobutyraldehyde. Putrescine + Oxygen + H2O <=> 4-Aminobutyraldehyde + Ammonia + Hydrogen peroxide (R01151, EC 1.4.3.22). Catalysed by diamine oxidase: aoc1.
* 4-Aminobutyraldehyde <=> 4-Aminobutanoate. 4-Aminobutyraldehyde + NADP+ + H2O <=> 4-Aminobutanoate + NADPH + H+ (R01986, EC 1.2.1.3). Catalysed by aldehyde dehydrogenase (NAD+): 113569715, aldh3a2a, aldh16a1, aldh3a2b, aldh2; aldehyde dehydrogenase family 9 member A1: aldh9a1b, aldh9a1a.1; aldehyde dehydrogenase family 7 member A1: aldh7a1.
* 4-Aminobutyraldehyde <=> 4-Aminobutanoate. 4-Aminobutyraldehyde + NAD+ + H2O <=> 4-Aminobutanoate + NADH + H+ (R02549, EC 1.2.1.3). Catalysed by aldehyde dehydrogenase (NAD+): 113569715, aldh3a2a, aldh16a1, aldh3a2b, aldh2; aldehyde dehydrogenase family 9 member A1: aldh9a1b, aldh9a1a.1; aldehyde dehydrogenase family 7 member A1: aldh7a1.
* N-Methylputrescine <=> 1-Methylpyrrolinium. N-Methylputrescine + Oxygen + H+ <=> 1-Methylpyrrolinium + Hydrogen peroxide + Ammonia (R04027, EC 1.4.3.21). Catalysed by primary-amine oxidase: 113580892.
* Putrescine <=> N-Acetylputrescine. Acetyl-CoA + Putrescine <=> CoA + N-Acetylputrescine (R01154, EC 2.3.1.57). Catalysed by diamine N-acetyltransferase: sat1a.2 (113570208), sat2b (113573768), sat1b (113573852).
* Spermidine <=> Spermine. S-Adenosylmethioninamine + Spermidine <=> 5'-Methylthioadenosine + Spermine (R02869, EC 2.5.1.22). Catalysed by spermine synthase: sms (113575324).
* 5-Hydroxy-L-tryptophan <=> 5-Hydroxy-N-formylkynurenine. 5-Hydroxy-L-tryptophan + Oxygen <=> 5-Hydroxy-N-formylkynurenine (R02702, EC 1.13.11.52). Catalysed by indoleamine 2,3-dioxygenase: ido1.
* 5-Hydroxy-N-formylkynurenine <=> 5-Hydroxykynurenine. 5-Hydroxy-N-formylkynurenine + H2O <=> 5-Hydroxykynurenine + Formate (R04911, EC 3.5.1.9). Catalysed by arylformamidase: afmid.
* L-Noradrenaline <=> 3,4-Dihydroxymandelaldehyde. L-Noradrenaline + H2O + Oxygen <=> 3,4-Dihydroxymandelaldehyde + Ammonia + Hydrogen peroxide (R02532, EC 1.4.3.4). Catalysed by monoamine oxidase: maoa, si:ch211-127i16.2.
* 3,4-Dihydroxymandelaldehyde <=> L-Adrenaline. L-Adrenaline + H2O + Oxygen <=> 3,4-Dihydroxymandelaldehyde + Methylamine + Hydrogen peroxide (R02919, EC 1.4.3.4). Catalysed by monoamine oxidase: maoa, si:ch211-127i16.2.
* L-Adrenaline <=> L-Metanephrine. S-Adenosyl-L-methionine + L-Adrenaline <=> S-Adenosyl-L-homocysteine + L-Metanephrine (R02920, EC 2.1.1.6). Catalysed by catechol O-methyltransferase: comtb, tomt.
* L-Metanephrine <=> 3-Methoxy-4-hydroxyphenylglycolaldehyde. L-Metanephrine + H2O + Oxygen <=> 3-Methoxy-4-hydroxyphenylglycolaldehyde + Hydrogen peroxide + Methylamine (R04894, EC 1.4.3.4). Catalysed by monoamine oxidase: maoa, si:ch211-127i16.2.
* 3-Methoxy-4-hydroxyphenylglycolaldehyde <=> 3-Methoxy-4-hydroxymandelate. 3-Methoxy-4-hydroxyphenylglycolaldehyde + NAD+ + H2O <=> 3-Methoxy-4-hydroxymandelate + NADH + H+ (R04891, EC 1.2.1.5). Catalysed by aldehyde dehydrogenase (NAD(P)+): aldh3b1.
* 3-Methoxy-4-hydroxyphenylglycolaldehyde <=> 3-Methoxy-4-hydroxymandelate. 3-Methoxy-4-hydroxyphenylglycolaldehyde + NADP+ + H2O <=> 3-Methoxy-4-hydroxymandelate + NADPH + H+ (R04892, EC 1.2.1.5). Catalysed by aldehyde dehydrogenase (NAD(P)+): aldh3b1.
* 3,4-Dihydroxymandelaldehyde <=> 3,4-Dihydroxyphenylethyleneglycol. 3,4-Dihydroxyphenylethyleneglycol + NAD+ <=> 3,4-Dihydroxymandelaldehyde + NADH + H+ (R04880, EC 1.1.1.1). Catalysed by S-(hydroxymethyl)glutathione dehydrogenase / alcohol dehydrogenase: adh5, 113582446, 113589673, 113589678, 113589686.
* 3,4-Dihydroxyphenylethyleneglycol <=> 3-Methoxy-4-hydroxyphenylethyleneglycol. S-Adenosyl-L-methionine + 3,4-Dihydroxyphenylethyleneglycol <=> S-Adenosyl-L-homocysteine + 3-Methoxy-4-hydroxyphenylethyleneglycol (R04881, EC 2.1.1.6). Catalysed by catechol O-methyltransferase: comtb, tomt.
* 3,4-Dihydroxymandelaldehyde <=> 3,4-Dihydroxymandelate. 3,4-Dihydroxymandelaldehyde + NAD+ + H2O <=> 3,4-Dihydroxymandelate + NADH + H+ (R04882, EC 1.2.1.5). Catalysed by aldehyde dehydrogenase (NAD(P)+): aldh3b1.
* 3,4-Dihydroxymandelate <=> 3-Methoxy-4-hydroxymandelate. S-Adenosyl-L-methionine + 3,4-Dihydroxymandelate <=> S-Adenosyl-L-homocysteine + 3-Methoxy-4-hydroxymandelate (R04887, EC 2.1.1.6). Catalysed by catechol O-methyltransferase: comtb, tomt.
* 3,4-Dihydroxymandelaldehyde <=> 3,4-Dihydroxymandelate. 3,4-Dihydroxymandelaldehyde + NADP+ + H2O <=> 3,4-Dihydroxymandelate + NADPH + H+ (R04883, EC 1.2.1.5). Catalysed by aldehyde dehydrogenase (NAD(P)+): aldh3b1.
* L-Noradrenaline <=> L-Normetanephrine. S-Adenosyl-L-methionine + L-Noradrenaline <=> S-Adenosyl-L-homocysteine + L-Normetanephrine (R02534, EC 2.1.1.6). Catalysed by catechol O-methyltransferase: comtb, tomt.
* L-Normetanephrine <=> 3-Methoxy-4-hydroxyphenylglycolaldehyde. L-Normetanephrine + H2O + Oxygen <=> 3-Methoxy-4-hydroxyphenylglycolaldehyde + Ammonia + Hydrogen peroxide (R04893, EC 1.4.3.4). Catalysed by monoamine oxidase: maoa, si:ch211-127i16.2.
* L-Glutamate 5-semialdehyde <=> L-Glutamate. L-Glutamate 5-semialdehyde + NAD+ + H2O <=> L-Glutamate + NADH + H+ (R00245, EC 1.2.1.88). Catalysed by 1-pyrroline-5-carboxylate dehydrogenase: aldh4a1.
* 3'-Phosphoadenylyl sulfate <=> Adenylyl sulfate. 3'-Phosphoadenylyl sulfate + H2O <=> Adenylyl sulfate + Orthophosphate (R00508, EC 3.1.3.7). Catalysed by 3'(2'), 5'-bisphosphate nucleotidase: bpnt1 (113572249); Golgi-resident PAP phosphatase: bpnt2 (113591392).
* D-Galactose <=> Galactitol. D-Galactose + NADH + H+ <=> Galactitol + NAD+ (R01093, EC 1.1.1.21). Catalysed by aldehyde reductase: akr1b1.2.
* D-Galactose <=> Galactitol. D-Galactose + NADPH + H+ <=> Galactitol + NADP+ (R01095, EC 1.1.1.21). Catalysed by aldehyde reductase: akr1b1.2.
* UDP-alpha-D-galactose <=> Lactose. UDP-alpha-D-galactose + D-Glucose <=> UDP + Lactose (R00503, EC 2.4.1.22). Catalysed by beta-1,4-galactosyltransferase 1: 113583532, 113583542, b4galt1l; beta-1,4-galactosyltransferase 2: b4galt2.
* Lactose <=> alpha-D-Glucose + D-Galactose. Lactose + H2O <=> alpha-D-Glucose + D-Galactose (R01678, EC 3.2.1.108, 3.2.1.23). Catalysed by lactase-phlorizin hydrolase: lct (113577223); beta-galactosidase: glb1.
* 1-Alkyl-2-acylglycerol <=> 1-Alkyl-2-acylglycerophosphoethanolamine. CDP-ethanolamine + 1-Alkyl-2-acylglycerol <=> CMP + 1-Alkyl-2-acylglycerophosphoethanolamine (R06364, EC 2.7.8.1). Catalysed by ethanolaminephosphotransferase: selenoi; choline/ethanolamine phosphotransferase: cept1b, cept1a.
* sn-Glycerol 3-phosphate <=> Glycerone phosphate. sn-Glycerol 3-phosphate + NAD+ <=> Glycerone phosphate + NADH + H+ (R00842, EC 1.1.1.8). Catalysed by glycerol-3-phosphate dehydrogenase (NAD+): gpd1a (113575114), gpd1b (113580596), gpd1l (113583128), gpd1c (113590154).
* sn-Glycerol 3-phosphate <=> Glycerol. ATP + Glycerol <=> ADP + sn-Glycerol 3-phosphate (R00847, EC 2.7.1.30). Catalysed by glycerol kinase: 113575342, gk (113590738).
* sn-Glycerol 3-phosphate <=> Glycerone phosphate. sn-Glycerol 3-phosphate + FAD <=> Glycerone phosphate + FADH2 (R00848, EC 1.1.5.3). Catalysed by glycerol-3-phosphate dehydrogenase: gpd2 (113582615).
* Acylglycerone phosphate <=> O-Alkylglycerone phosphate. Acylglycerone phosphate + Long-chain alcohol <=> O-Alkylglycerone phosphate + Long-chain acid anion (R04311, EC 2.5.1.26). Catalysed by alkyldihydroxyacetonephosphate synthase: agps (113582330).
* 1-Alkyl-2-acetyl-sn-glycerol <=> 2-Acetyl-1-alkyl-sn-glycero-3-phosphocholine. CDP-choline + 1-Alkyl-2-acetyl-sn-glycerol <=> CMP + 2-Acetyl-1-alkyl-sn-glycero-3-phosphocholine (R04321, EC 2.7.8.2). Catalysed by diacylglycerol cholinephosphotransferase: chpt1; choline/ethanolamine phosphotransferase: cept1b, cept1a.
* 2-Acetyl-1-alkyl-sn-glycero-3-phosphocholine <=> 1-Organyl-2-lyso-sn-glycero-3-phosphocholine. Acetyl-CoA + 1-Organyl-2-lyso-sn-glycero-3-phosphocholine <=> CoA + 2-Acetyl-1-alkyl-sn-glycero-3-phosphocholine (R03437, EC 2.3.1.67). Catalysed by lysophosphatidylcholine acyltransferase / lyso-PAF acetyltransferase: 113587623, lpcat2 (113590947); lysophospholipid acyltransferase: lpcat4 (113591493).
* 1-Organyl-2-lyso-sn-glycero-3-phosphocholine <=> 1-Radyl-2-acyl-sn-glycero-3-phosphocholine. Acyl-CoA + 1-Organyl-2-lyso-sn-glycero-3-phosphocholine <=> CoA + 1-Radyl-2-acyl-sn-glycero-3-phosphocholine (R03438, EC 2.3.1.23). Catalysed by lysophosphatidylcholine acyltransferase / lyso-PAF acetyltransferase: 113587623, lpcat2.
* 1-Organyl-2-lyso-sn-glycero-3-phosphocholine <=> 1-Radyl-2-acyl-sn-glycero-3-phosphocholine. 1-Radyl-2-acyl-sn-glycero-3-phosphocholine + H2O <=> 1-Organyl-2-lyso-sn-glycero-3-phosphocholine + Carboxylate (R07387, EC 3.1.1.4). Catalysed by secretory phospholipase A2: pla2g1b, pla2g12a, pla2g10, 113585184, pla2g12b, proca1, 113589082; phospholipase B1, membrane-associated: si:dkey-177p2.18, plb1; cytosolic phospholipase A2: 113568103, pla2g4ab, pla2g4f.1, pla2g4aa, 113588923, 113589461; calcium-independent phospholipase A2: pla2g6; HRAS-like suppressor 3: 113573352, 113585290, 113589683.
* 2-Acetyl-1-alkyl-sn-glycero-3-phosphocholine <=> 1-Organyl-2-lyso-sn-glycero-3-phosphocholine. 2-Acetyl-1-alkyl-sn-glycero-3-phosphocholine + H2O <=> 1-Organyl-2-lyso-sn-glycero-3-phosphocholine + Acetate (R04452, EC 3.1.1.47). Catalysed by platelet-activating factor acetylhydrolase: pla2g7 (113581067); platelet-activating factor acetylhydrolase IB subunit alpha: pafah1b1a (113569752), pafah1b1b (113582568); platelet-activating factor acetylhydrolase IB subunit beta/gamma: pafah1b3 (113583237), pafah1b2 (113589125).
* 1,2-Diacyl-sn-glycerol <=> Phosphatidate. ATP + 1,2-Diacyl-sn-glycerol <=> ADP + Phosphatidate (R02240, EC 2.7.1.107). Catalysed by diacylglycerol kinase (ATP): dgki (113573543), dgkh (113577091), dgkg (113577099), si:dkey-172j4.3 (113578302), dgke (113578858), dgkzb (113584489), dgkza (113585611), dgkaa (113587243), dgkq (113588041), dgkd (113588553).
* N-Acetyl-D-glucosamine 6-phosphate <=> D-Glucosamine 6-phosphate. N-Acetyl-D-glucosamine 6-phosphate + H2O <=> D-Glucosamine 6-phosphate + Acetate (R02059, EC 3.5.1.25). Catalysed by N-acetylglucosamine-6-phosphate deacetylase: amdhd2 (113591400).
* cis-4-Hydroxy-D-proline <=> 1-Pyrroline-4-hydroxy-2-carboxylate. cis-4-Hydroxy-D-proline + Oxygen <=> 1-Pyrroline-4-hydroxy-2-carboxylate + Hydrogen peroxide (R04221, EC 1.4.3.3). Catalysed by D-amino-acid oxidase: dao.
* 3-(Methylthio)propanoate <=> 1,2-Dihydroxy-5-(methylthio)pent-1-en-3-one. 1,2-Dihydroxy-5-(methylthio)pent-1-en-3-one + Oxygen <=> 3-(Methylthio)propanoate + Formate + CO (R07363, EC 1.13.11.53). Catalysed by 1,2-dihydroxy-3-keto-5-methylthiopentene dioxygenase: adi1.
* Ethylene oxide <=> Ethylene glycol. Ethylene oxide + H2O <=> Ethylene glycol (R05842, EC 3.3.2.10). Catalysed by soluble epoxide hydrolase / lipid-phosphate phosphatase: ephx2 (113572683).
* Phytic acid <=> 1-Diphosinositol pentakisphosphate. ATP + Phytic acid <=> ADP + 1-Diphosinositol pentakisphosphate (R05799, EC 2.7.4.24). Catalysed by inositol-hexakisphosphate/diphosphoinositol-pentakisphosphate 1-kinase: ppip5k1a (113575697), ppip5k2 (113576744), ppip5k1b (113579729).
* 1-Diphosinositol pentakisphosphate <=> 1D-myo-Inositol 1,5-bis(diphosphate) 2,3,4,6-tetrakisphosphate. ATP + 1-Diphosinositol pentakisphosphate <=> ADP + 1D-myo-Inositol 1,5-bis(diphosphate) 2,3,4,6-tetrakisphosphate (R10548, EC 2.7.4.21). Catalysed by inositol-hexakisphosphate 5-kinase: ip6k2a (113569625), ip6k1 (113572365), ip6k2b (113575938).
* Phytic acid <=> 5-PP-InsP5. ATP + Phytic acid <=> ADP + 5-PP-InsP5 (R09087, EC 2.7.4.21). Catalysed by inositol-hexakisphosphate 5-kinase: ip6k2a, ip6k1, ip6k2b.
* 5-PP-InsP5 <=> 1D-myo-Inositol 1,5-bis(diphosphate) 2,3,4,6-tetrakisphosphate. ATP + 5-PP-InsP5 <=> ADP + 1D-myo-Inositol 1,5-bis(diphosphate) 2,3,4,6-tetrakisphosphate (R08964, EC 2.7.4.24). Catalysed by inositol-hexakisphosphate/diphosphoinositol-pentakisphosphate 1-kinase: ppip5k1a, ppip5k2, ppip5k1b.
* Calcidiol <=> Secalciferol. Calcidiol + 2 Reduced adrenal ferredoxin + 2 H+ + Oxygen <=> Secalciferol + 2 Oxidized adrenal ferredoxin + H2O (R09516, EC 1.14.15.16). Catalysed by vitamin D3 24-hydroxylase: cyp24a1 (113571660).
* Calcitriol <=> Calcitetrol. Calcitriol + 2 Reduced adrenal ferredoxin + 2 H+ + Oxygen <=> Calcitetrol + 2 Oxidized adrenal ferredoxin + H2O (R09515, EC 1.14.15.16). Catalysed by vitamin D3 24-hydroxylase: cyp24a1.
* 1-Acylglycerol <=> 1-Acyl-sn-glycerol 3-phosphate. ATP + 1-Acylglycerol <=> ADP + 1-Acyl-sn-glycerol 3-phosphate (R02757, EC 2.7.1.94). Catalysed by acylglycerol kinase: agk (113573608).
* 1-Acylglycerol <=> 1,2-Diacyl-sn-glycerol. Acyl-CoA + 1-Acylglycerol <=> CoA + 1,2-Diacyl-sn-glycerol (R03755, EC 2.3.1.22). Catalysed by 2-acylglycerol O-acyltransferase 2: mogat2 (113589527).
* 1-Acylglycerol <=> 1,2-Diacyl-sn-glycerol. 2,3-Dehydroacyl-CoA + 1-Acylglycerol <=> CoA + 1,2-Diacyl-sn-glycerol (R03756, EC 2.3.1.22). Catalysed by 2-acylglycerol O-acyltransferase 2: mogat2.
* Globotriaosylceramide <=> Globoside. H2O + Globoside <=> N-Acetyl-D-galactosamine + Globotriaosylceramide (R05963, EC 3.2.1.52). Catalysed by hexosaminidase: hexa, hexb.
* Galactosylgloboside <=> Monosialylgalactosylgloboside. CMP-N-acetylneuraminate + Galactosylgloboside <=> CMP + Monosialylgalactosylgloboside (R05967, EC 2.4.3.2). Catalysed by beta-galactoside alpha-2,3-sialyltransferase (sialyltransferase 4A): 113591994; beta-galactoside alpha-2,3-sialyltransferase (sialyltransferase 4B): st3gal2.
* Monosialylgalactosylgloboside <=> V3(NeuAc)2-Gb5Cer. Monosialylgalactosylgloboside + CMP-N-acetylneuraminate <=> V3(NeuAc)2-Gb5Cer + CMP (R13175, EC 2.4.3.8). Catalysed by alpha-N-acetylneuraminate alpha-2,8-sialyltransferase (sialyltransferase 8A): st8sia1.
* GM3 <=> GM2. UDP-N-acetyl-D-galactosamine + GM3 <=> UDP + GM2 (R05939, EC 2.4.1.92). Catalysed by (N-Acetylneuraminyl)-galactosylglucosylceramide N-acetylgalactosaminyltransferase: b4galnt1b (113567787), b4galnt1a (113589183).
* GM2 <=> GM1. UDP-D-galactose + GM2 <=> UDP + GM1 (R05941, EC 2.4.1.62). Catalysed by ganglioside galactosyltransferase: b3galt4 (113584319).
* GM1 <=> GD1a. CMP-N-acetylneuraminate + GM1 <=> CMP + GD1a (R05942, EC 2.4.3.2). Catalysed by beta-galactoside alpha-2,3-sialyltransferase (sialyltransferase 4A): 113591994; beta-galactoside alpha-2,3-sialyltransferase (sialyltransferase 4B): st3gal2.
* GD1a <=> GT1a. CMP-N-acetylneuraminate + GD1a <=> CMP + GT1a (R05943, EC 2.4.3.-). Catalysed by alpha-N-acetyl-neuraminate alpha-2,8-sialyltransferase (sialyltransferase 8E): st8sia5.
* GM2 <=> GM1. GM1 + H2O <=> GM2 + D-Galactose (R06010, EC 3.2.1.23). Catalysed by beta-galactosidase: glb1.
* GM3 <=> GM2. GM2 + H2O <=> GM3 + N-Acetyl-D-galactosamine (R06004, EC 3.2.1.52). Catalysed by hexosaminidase: hexa, hexb.
* GD3 <=> GD2. UDP-N-acetyl-D-galactosamine + GD3 <=> UDP + GD2 (R05946, EC 2.4.1.92). Catalysed by (N-Acetylneuraminyl)-galactosylglucosylceramide N-acetylgalactosaminyltransferase: b4galnt1b, b4galnt1a.
* GD2 <=> GD1b. UDP-D-galactose + GD2 <=> UDP + GD1b (R05948, EC 2.4.1.62). Catalysed by ganglioside galactosyltransferase: b3galt4.
* GD1b <=> GT1b. CMP-N-acetylneuraminate + GD1b <=> CMP + GT1b (R05949, EC 2.4.3.2). Catalysed by beta-galactoside alpha-2,3-sialyltransferase (sialyltransferase 4A): 113591994; beta-galactoside alpha-2,3-sialyltransferase (sialyltransferase 4B): st3gal2.
* GT1b <=> GQ1b. CMP-N-acetylneuraminate + GT1b <=> CMP + GQ1b (R05950, EC 2.4.99.-). Catalysed by alpha-N-acetyl-neuraminate alpha-2,8-sialyltransferase (sialyltransferase 8E): st8sia5.
* GT3 <=> GT2. UDP-N-acetyl-D-galactosamine + GT3 <=> UDP + GT2 (R05952, EC 2.4.1.92). Catalysed by (N-Acetylneuraminyl)-galactosylglucosylceramide N-acetylgalactosaminyltransferase: b4galnt1b, b4galnt1a.
* GT2 <=> GT1c. UDP-D-galactose + GT2 <=> UDP + GT1c (R05953, EC 2.4.1.62). Catalysed by ganglioside galactosyltransferase: b3galt4.
* Choline phosphate <=> Choline. Choline phosphate + H2O <=> Choline + Orthophosphate (R06871, EC 3.1.3.75). Catalysed by phosphoethanolamine/phosphocholine phosphatase: phospho1 (113580216), 113589801.
* Phosphatidylethanolamine <=> Phosphatidate. Phosphatidylethanolamine + H2O <=> Ethanolamine + Phosphatidate (R02051, EC 3.1.4.4). Catalysed by phospholipase D1/2: si:ch211-168k14.2, pld1b, pld1a, pld2; phospholipase D3/4: pld4, pld3.
* Phosphatidylethanolamine <=> Phosphatidylserine. Phosphatidylethanolamine + L-Serine <=> Phosphatidylserine + Ethanolamine (R07376, EC 2.7.8.29). Catalysed by phosphatidylserine synthase 2: ptdss2 (113573672).
* CDP-diacylglycerol <=> Phosphatidylglycerophosphate. CDP-diacylglycerol + sn-Glycerol 3-phosphate <=> CMP + Phosphatidylglycerophosphate (R01801, EC 2.7.8.5). Catalysed by CDP-diacylglycerol---glycerol-3-phosphate 3-phosphatidyltransferase: pgs1 (113577660).
* CDP-diacylglycerol + Phosphatidylglycerol <=> Cardiolipin. Phosphatidylglycerol + CDP-diacylglycerol <=> Cardiolipin + CMP (R02030, EC 2.7.8.41). Catalysed by cardiolipin synthase (CMP-forming): crls1 (113572702).
* D-Glucose 6-phosphate <=> D-Glucose. ATP + D-Glucose <=> ADP + D-Glucose 6-phosphate (R00299, EC 2.7.1.1, 2.7.1.2). Catalysed by hexokinase: hk1, hkdc1, hk2; glucokinase: gck.
* D-Glucose 6-phosphate <=> D-Glucose. D-Glucose 6-phosphate + H2O <=> D-Glucose + Orthophosphate (R00303, EC 3.1.3.9). Catalysed by glucose-6-phosphatase: g6pc3, g6pc1a.2, g6pc1a.1.
* D-Glucose 6-phosphate <=> D-Fructose 6-phosphate (R00771, EC 5.3.1.9). Catalysed by glucose-6-phosphate isomerase: gpia, gpib.
* D-Glucose 6-phosphate <=> 1D-myo-Inositol 3-phosphate (R07324, EC 5.5.1.4). Catalysed by myo-inositol-1-phosphate synthase: isyna1 (113584669).
* D-Ornithine <=> 5-Amino-2-oxopentanoic acid. D-Ornithine + H2O + Oxygen <=> 5-Amino-2-oxopentanoic acid + Ammonia + Hydrogen peroxide (R02457, EC 1.4.3.3). Catalysed by D-amino-acid oxidase: dao.
* Lactosylceramide <=> Glucosylceramide. Lactosylceramide + H2O <=> Glucosylceramide + D-Galactose (R03355, EC 3.2.1.23). Catalysed by beta-galactosidase: glb1.
* Lactosylceramide <=> GA2. UDP-N-acetyl-D-galactosamine + Lactosylceramide <=> UDP + GA2 (R05938, EC 2.4.1.92). Catalysed by (N-Acetylneuraminyl)-galactosylglucosylceramide N-acetylgalactosaminyltransferase: b4galnt1b, b4galnt1a.
* GA2 <=> Asialo-GM1. UDP-D-galactose + GA2 <=> UDP + Asialo-GM1 (R05956, EC 2.4.1.62). Catalysed by ganglioside galactosyltransferase: b3galt4.
* Asialo-GM1 <=> GM1b. CMP-N-acetylneuraminate + Asialo-GM1 <=> CMP + GM1b (R05957, EC 2.4.3.2). Catalysed by beta-galactoside alpha-2,3-sialyltransferase (sialyltransferase 4A): 113591994; beta-galactoside alpha-2,3-sialyltransferase (sialyltransferase 4B): st3gal2.
* GM1b <=> GD1c. CMP-N-acetylneuraminate + GM1b <=> CMP + GD1c (R05958). Catalysed by alpha-N-acetyl-neuraminate alpha-2,8-sialyltransferase (sialyltransferase 8E): st8sia5.
* Lactosylceramide <=> Lactosylceramide sulfate. 3'-Phosphoadenylyl sulfate + Lactosylceramide <=> Adenosine 3',5'-bisphosphate + Lactosylceramide sulfate (R12960, EC 2.8.2.11). Catalysed by galactosylceramide sulfotransferase: gal3st1b, gal3st1a.
* Lactosylceramide sulfate <=> Gangliotriaosylceramide-II3 sulfate. UDP-N-acetyl-D-galactosamine + Lactosylceramide sulfate <=> UDP + Gangliotriaosylceramide-II3 sulfate (R12962, EC 2.4.1.92). Catalysed by (N-Acetylneuraminyl)-galactosylglucosylceramide N-acetylgalactosaminyltransferase: b4galnt1b, b4galnt1a.
